Terpenoid backbone biosynthesis in Bifidobacterium breve MCC 1114
Subsystem of AGORA2 Bifidobacterium breve MCC 1114, a genome-scale metabolic model of Bifidobacterium breve MCC 1114, version 2.01. It holds 13 reactions and 7 genes.

1. 1-deoxy-D-xylulose 5-phosphate synthase (DXPS), EC 4.1.3.37
   Glyceraldehyde 3-phosphate + H+ + Pyruvate -> CO2 + 1-deoxy-D-xylulose 5-phosphate  (cytosol)
   Genes: BBM1114_RS03260

2. 1-deoxy-D-xylulose reductoisomerase, reversible (DXPRIr), EC 1.1.1.267
   1-deoxy-D-xylulose 5-phosphate + H+ + NADPH <-> 2-C-methyl-D-erythritol 4-phosphate + NADP+  (cytosol)
   Genes: BBM1114_RS03740

3. 2-C-methyl-D-erythritol 4-phosphate cytidylyltransferase (MEPCT), EC 2.7.7.60
   2-C-methyl-D-erythritol 4-phosphate + CTP + H+ -> 4-(cytidine 5-diphospho)-2-C-methyl-D-erythritol + Diphosphate  (cytosol)
   Genes: BBM1114_RS04375

4. 4-(cytidine 5-diphospho)-2-C-methyl-D-erythritol kinase (CDPMEK), EC 2.7.1.148
   4-(cytidine 5-diphospho)-2-C-methyl-D-erythritol + ATP -> 2-phospho-4-(cytidine 5-diphospho)-2-C-methyl-D-erythritol + ADP + H+  (cytosol)
   Genes: BBM1114_RS02470

5. 2-C-methyl-D-erythritol 2,4-cyclodiphosphate synthase (MECDPS), EC 4.6.1.12
   2-phospho-4-(cytidine 5-diphospho)-2-C-methyl-D-erythritol -> 2-C-methyl-D-erythritol 2,4-cyclodiphosphate + CMP  (cytosol)
   Genes: BBM1114_RS09505

6. 2C-methyl-D-erythritol 2,4 cyclodiphosphate dehydratase (MECDPDH2), EC 1.17.7.1
   2-C-methyl-D-erythritol 2,4-cyclodiphosphate + NADH -> 1-hydroxy-2-methyl-2-(E)-butenyl 4-diphosphate + H2O + NAD+  (cytosol)
   Genes: BBM1114_RS03745

7. 1-hydroxy-2-methyl-2-(E)-butenyl 4-diphosphate reductase (dmpp) (DMPPS), EC 1.17.1.2
   1-hydroxy-2-methyl-2-(E)-butenyl 4-diphosphate + H+ + NADH -> Dimethylallyl diphosphate + H2O + NAD+  (cytosol)
   Genes: BBM1114_RS01755

8. 4-hydroxy-3-methylbut-2-enyl diphosphate reductase (NADP), reversible (DMPPS2r), EC 1.17.1.2
   1-hydroxy-2-methyl-2-(E)-butenyl 4-diphosphate + H+ + NADPH <-> Dimethylallyl diphosphate + H2O + NADP+  (cytosol)
   Genes: BBM1114_RS01755

9. 1-hydroxy-2-methyl-2-(E)-butenyl 4-diphosphate reductase (ipdp) (IPDPS), EC 1.17.1.2
   1-hydroxy-2-methyl-2-(E)-butenyl 4-diphosphate + H+ + NADH -> H2O + Isopentenyl diphosphate + NAD+  (cytosol)
   Genes: BBM1114_RS01755

10. all-trans-Heptaprenyltransferase (HETT), EC 2.5.1.90
   all-trans-Heptaprenyl diphosphate + Isopentenyl diphosphate -> all-trans-Octaprenyl diphosphate + Diphosphate  (cytosol)

11. trans-hexaprenyltranstransferase (HEXTT), EC 2.5.1.30
   all-trans-Hexaprenyl diphosphate + Isopentenyl diphosphate -> all-trans-Heptaprenyl diphosphate + Diphosphate  (cytosol)

12. Hexaprenyl-pyrophosphate-synthase (IPFPHS), EC 2.5.1.83
   Farnesyl diphosphate + 3 Isopentenyl diphosphate -> all-trans-Hexaprenyl diphosphate + 3 Diphosphate  (cytosol)

13. isopentenyl-diphosphateNAD(P)+ oxidoreductase (IPDPS2), EC 1.17.1.2
   1-hydroxy-2-methyl-2-(E)-butenyl 4-diphosphate + H+ + NADPH -> H2O + Isopentenyl diphosphate + NADP+  (cytosol)
   Genes: BBM1114_RS01755